# Biosynthesis of secondary metabolites - Roseovarius pelagicus (part 1 of 2)
KEGG pathway rpel01110
Organism: Roseovarius pelagicus (Prokaryotes > Bacteria > Alphaproteobacteria > Roseovarius)
The steps and any description are KEGG's general ones. This genome's genes are matched to them by orthology.
Class: Pathway map

Valine/isoleucine biosynthesis, pyruvate => valine / 2-oxobutanoate => isoleucine (module M00019, complete in this genome)
1. Pyruvate <=> (S)-2-Acetolactate. (S)-2-Acetolactate + CO2 <=> 2 Pyruvate (R00226, EC 2.2.1.6). Catalysed by acetolactate synthase I/II/III large subunit: N7U68_01200, N7U68_02790; acetolactate synthase I/III small subunit: ilvN (N7U68_01195).
2. (S)-2-Acetolactate <=> 3-Hydroxy-3-methyl-2-oxobutanoic acid (R05071, EC 1.1.1.86). Catalysed by ketol-acid reductoisomerase: ilvC (N7U68_14625).
3. 3-Hydroxy-3-methyl-2-oxobutanoic acid <=> (R)-2,3-Dihydroxy-3-methylbutanoate. (R)-2,3-Dihydroxy-3-methylbutanoate + NADP+ <=> 3-Hydroxy-3-methyl-2-oxobutanoic acid + NADPH + H+ (R04440, EC 1.1.1.86). Catalysed by ketol-acid reductoisomerase: ilvC.
- Alternative to steps 2-3: (S)-2-Acetolactate => (R)-2,3-Dihydroxy-3-methylbutanoate. (R)-2,3-Dihydroxy-3-methylbutanoate + NADP+ <=> (S)-2-Acetolactate + NADPH + H+ (R04439, EC 1.1.1.86). Catalysed by ketol-acid reductoisomerase: ilvC.
4. (R)-2,3-Dihydroxy-3-methylbutanoate <=> 3-Methyl-2-oxobutanoic acid. (R)-2,3-Dihydroxy-3-methylbutanoate <=> 3-Methyl-2-oxobutanoic acid + H2O (R04441, EC 4.2.1.9). Catalysed by dihydroxy-acid dehydratase: ilvD (N7U68_09425).
5. 3-Methyl-2-oxobutanoic acid <=> L-Valine. L-Valine + 2-Oxoglutarate <=> 3-Methyl-2-oxobutanoic acid + L-Glutamate (R01214, EC 2.6.1.42). Catalysed by branched-chain amino acid aminotransferase: N7U68_06725, N7U68_09885, N7U68_11035.
6. New starting compound: 2-Oxobutanoate <=> (S)-2-Aceto-2-hydroxybutanoate. Pyruvate + 2-Oxobutanoate <=> (S)-2-Aceto-2-hydroxybutanoate + CO2 (R08648, EC 2.2.1.6). Catalysed by acetolactate synthase I/II/III large subunit: N7U68_01200, N7U68_02790; acetolactate synthase I/III small subunit: ilvN.
7. (S)-2-Aceto-2-hydroxybutanoate <=> (R)-3-Hydroxy-3-methyl-2-oxopentanoate (R05069, EC 1.1.1.86). Catalysed by ketol-acid reductoisomerase: ilvC.
8. (R)-3-Hydroxy-3-methyl-2-oxopentanoate <=> (R)-2,3-Dihydroxy-3-methylpentanoate. (R)-2,3-Dihydroxy-3-methylpentanoate + NADP+ <=> (R)-3-Hydroxy-3-methyl-2-oxopentanoate + NADPH + H+ (R05068, EC 1.1.1.86). Catalysed by ketol-acid reductoisomerase: ilvC.
9. (R)-2,3-Dihydroxy-3-methylpentanoate <=> (S)-3-Methyl-2-oxopentanoic acid. (R)-2,3-Dihydroxy-3-methylpentanoate <=> (S)-3-Methyl-2-oxopentanoic acid + H2O (R05070, EC 4.2.1.9). Catalysed by dihydroxy-acid dehydratase: ilvD.
10. (S)-3-Methyl-2-oxopentanoic acid <=> L-Isoleucine. L-Isoleucine + 2-Oxoglutarate <=> (S)-3-Methyl-2-oxopentanoic acid + L-Glutamate (R02199, EC 2.6.1.42). Catalysed by branched-chain amino acid aminotransferase: N7U68_06725, N7U68_09885, N7U68_11035.

Shikimate pathway, phosphoenolpyruvate + erythrose-4P => chorismate (module M00022, complete in this genome)
1. Phosphoenolpyruvate + D-Erythrose 4-phosphate <=> 2-Dehydro-3-deoxy-D-arabino-heptonate 7-phosphate. Phosphoenolpyruvate + D-Erythrose 4-phosphate + H2O <=> 2-Dehydro-3-deoxy-D-arabino-heptonate 7-phosphate + Orthophosphate (R01826, EC 2.5.1.54). Catalysed by 3-deoxy-7-phosphoheptulonate synthase: N7U68_02600.
2. 2-Dehydro-3-deoxy-D-arabino-heptonate 7-phosphate <=> 3-Dehydroquinate. 2-Dehydro-3-deoxy-D-arabino-heptonate 7-phosphate <=> 3-Dehydroquinate + Orthophosphate (R03083, EC 4.2.3.4). Catalysed by 3-dehydroquinate synthase: aroB (N7U68_01725).
3. 3-Dehydroquinate <=> 3-Dehydroshikimate. 3-Dehydroquinate <=> 3-Dehydroshikimate + H2O (R03084, EC 4.2.1.10). Catalysed by 3-dehydroquinate dehydratase II: aroQ (N7U68_02860).
4. 3-Dehydroshikimate <=> Shikimate. Shikimate + NADP+ <=> 3-Dehydroshikimate + NADPH + H+ (R02413, EC 1.1.1.25). Catalysed by shikimate dehydrogenase: N7U68_12165.
5. Shikimate <=> Shikimate 3-phosphate. ATP + Shikimate <=> ADP + Shikimate 3-phosphate (R02412, EC 2.7.1.71). Catalysed by shikimate kinase: N7U68_01720.
6. Shikimate 3-phosphate <=> 5-O-(1-Carboxyvinyl)-3-phosphoshikimate. Phosphoenolpyruvate + Shikimate 3-phosphate <=> Orthophosphate + 5-O-(1-Carboxyvinyl)-3-phosphoshikimate (R03460, EC 2.5.1.19). Catalysed by 3-phosphoshikimate 1-carboxyvinyltransferase: aroA (N7U68_07885).
7. 5-O-(1-Carboxyvinyl)-3-phosphoshikimate <=> Chorismate. 5-O-(1-Carboxyvinyl)-3-phosphoshikimate <=> Chorismate + Orthophosphate (R01714, EC 4.2.3.5). Catalysed by chorismate synthase: aroC (N7U68_12605).

Leucine biosynthesis, 2-oxoisovalerate => 2-oxoisocaproate (module M00432, complete in this genome)
1. 3-Methyl-2-oxobutanoic acid + Acetyl-CoA <=> alpha-Isopropylmalate. alpha-Isopropylmalate + CoA <=> Acetyl-CoA + 3-Methyl-2-oxobutanoic acid + H2O (R01213, EC 2.3.3.13). Catalysed by 2-isopropylmalate synthase: cimA (N7U68_13405), N7U68_15570.
2. alpha-Isopropylmalate <=> (2R,3S)-3-Isopropylmalate. alpha-Isopropylmalate <=> 2-Isopropylmaleate + H2O (R03968, EC 4.2.1.33). Catalysed by 3-isopropylmalate/(R)-2-methylmalate dehydratase large subunit: N7U68_08190, leuC (N7U68_13605), N7U68_19160; 3-isopropylmalate/(R)-2-methylmalate dehydratase small subunit: N7U68_08185, leuD (N7U68_13600). Then: (2R,3S)-3-Isopropylmalate <=> 2-Isopropylmaleate + H2O (R04001, EC 4.2.1.33). Catalysed by 3-isopropylmalate/(R)-2-methylmalate dehydratase large subunit: N7U68_08190, leuC, N7U68_19160; 3-isopropylmalate/(R)-2-methylmalate dehydratase small subunit: N7U68_08185, leuD.
3. (2R,3S)-3-Isopropylmalate => 4-Methyl-2-oxopentanoate. (2R,3S)-3-Isopropylmalate + NAD+ <=> (2S)-2-Isopropyl-3-oxosuccinate + NADH + H+ (R04426, EC 1.1.1.85). Catalysed by 3-isopropylmalate dehydrogenase: leuB (N7U68_10140). Then: 4-Methyl-2-oxopentanoate + CO2 <=> (2S)-2-Isopropyl-3-oxosuccinate (R01652). Non-enzymatic.

dTDP-L-Rha biosynthesis, Glc-1P => dTDP-L-Rha (module M00793, complete in this genome)
1. D-Glucose 1-phosphate <=> dTDP-glucose. dTTP + D-Glucose 1-phosphate <=> Diphosphate + dTDP-glucose (R02328, EC 2.7.7.24). Catalysed by glucose-1-phosphate thymidylyltransferase: rfbA (N7U68_17520).
2. dTDP-glucose <=> dTDP-4-oxo-6-deoxy-D-glucose. dTDP-glucose <=> dTDP-4-oxo-6-deoxy-D-glucose + H2O (R06513, EC 4.2.1.46). Catalysed by dTDP-glucose 4,6-dehydratase: rfbB (N7U68_17530).
3. dTDP-4-oxo-6-deoxy-D-glucose <=> dTDP-4-dehydro-beta-L-rhamnose (R06514, EC 5.1.3.13). Catalysed by dTDP-4-dehydrorhamnose 3,5-epimerase: N7U68_17345, rfbC (N7U68_17535).
4. dTDP-4-dehydro-beta-L-rhamnose <=> dTDP-L-rhamnose. dTDP-L-rhamnose + NADP+ <=> dTDP-4-dehydro-beta-L-rhamnose + NADPH + H+ (R02777, EC 1.1.1.133). Catalysed by dTDP-4-dehydrorhamnose reductase: rfbD (N7U68_17525).

Cysteine biosynthesis, serine => cysteine (module M00021, complete in this genome)
1. L-Serine <=> O-Acetyl-L-serine. L-Serine + Acetyl-CoA <=> O-Acetyl-L-serine + CoA (R00586, EC 2.3.1.30). Catalysed by serine O-acetyltransferase: cysE (N7U68_10910).
2. O-Acetyl-L-serine + Hydrogen sulfide <=> L-Cysteine. O-Acetyl-L-serine + Hydrogen sulfide <=> L-Cysteine + Acetate (R00897, EC 2.5.1.47). Catalysed by cysteine synthase: N7U68_11185, N7U68_13495, N7U68_19070.

Histidine biosynthesis, PRPP => histidine (module M00026, partly present)
1. 5-Phospho-alpha-D-ribose 1-diphosphate <=> 1-(5-Phospho-D-ribosyl)-ATP. 1-(5-Phospho-D-ribosyl)-ATP + Diphosphate <=> ATP + 5-Phospho-alpha-D-ribose 1-diphosphate (R01071, EC 2.4.2.17). Catalysed by ATP phosphoribosyltransferase: hisG (N7U68_19375); ATP phosphoribosyltransferase regulatory subunit: N7U68_19370.
2. 1-(5-Phospho-D-ribosyl)-ATP <=> Phosphoribosyl-AMP. 1-(5-Phospho-D-ribosyl)-ATP + H2O <=> Phosphoribosyl-AMP + Diphosphate (R04035, EC 3.6.1.31). Catalysed by phosphoribosyl-ATP pyrophosphohydrolase: N7U68_05590.
3. Phosphoribosyl-AMP <=> 5-(5-Phospho-D-ribosylaminoformimino)-1-(5-phosphoribosyl)-imidazole-4-carboxamide. Phosphoribosyl-AMP + H2O <=> 5-(5-Phospho-D-ribosylaminoformimino)-1-(5-phosphoribosyl)-imidazole-4-carboxamide (R04037, EC 3.5.4.19). Catalysed by phosphoribosyl-AMP cyclohydrolase: hisI (N7U68_03270).
4. 5-(5-Phospho-D-ribosylaminoformimino)-1-(5-phosphoribosyl)-imidazole-4-carboxamide <=> N-(5'-Phospho-D-1'-ribulosylformimino)-5-amino-1-(5''-phospho-D-ribosyl)-4-imidazolecarboxamide (R04640, EC 5.3.1.16). Catalysed by phosphoribosylformimino-5-aminoimidazole carboxamide ribotide isomerase: hisA (N7U68_05570), N7U68_18340.
5. N-(5'-Phospho-D-1'-ribulosylformimino)-5-amino-1-(5''-phospho-D-ribosyl)-4-imidazolecarboxamide <=> D-erythro-1-(Imidazol-4-yl)glycerol 3-phosphate. N-(5'-Phospho-D-1'-ribulosylformimino)-5-amino-1-(5''-phospho-D-ribosyl)-4-imidazolecarboxamide + L-Glutamine <=> D-erythro-1-(Imidazol-4-yl)glycerol 3-phosphate + 1-(5'-Phosphoribosyl)-5-amino-4-imidazolecarboxamide + L-Glutamate (R04558, EC 4.3.2.10). Catalysed by imidazole glycerol-phosphate synthase subunit HisF: N7U68_00695, hisF (N7U68_05585); imidazole glycerol-phosphate synthase subunit HisH: hisH (N7U68_00705), hisH (N7U68_05550).
6. D-erythro-1-(Imidazol-4-yl)glycerol 3-phosphate <=> 3-(Imidazol-4-yl)-2-oxopropyl phosphate. D-erythro-1-(Imidazol-4-yl)glycerol 3-phosphate <=> 3-(Imidazol-4-yl)-2-oxopropyl phosphate + H2O (R03457, EC 4.2.1.19). Catalysed by imidazoleglycerol-phosphate dehydratase: hisB (N7U68_05545).
7. 3-(Imidazol-4-yl)-2-oxopropyl phosphate <=> L-Histidinol phosphate. L-Histidinol phosphate + 2-Oxoglutarate <=> 3-(Imidazol-4-yl)-2-oxopropyl phosphate + L-Glutamate (R03243, EC 2.6.1.9). Catalysed by histidinol-phosphate aminotransferase: N7U68_08645, hisC (N7U68_16095), N7U68_16770.
8. L-Histidinol phosphate <=> L-Histidinol. Reaction R03013. No gene is listed for this step.
9. L-Histidinol <=> L-Histidinal. L-Histidinol + NAD+ <=> L-Histidinal + NADH + H+ (R03012, EC 1.1.1.23). Catalysed by histidinol dehydrogenase: hisD (N7U68_16070).
10. L-Histidinal <=> L-Histidine. L-Histidinal + H2O + NAD+ <=> L-Histidine + NADH + H+ (R01163, EC 1.1.1.23). Catalysed by histidinol dehydrogenase: hisD.

Heme biosynthesis, plants and bacteria, glutamate => heme (module M00121, partly present)
1. L-Glutamate <=> L-Glutamyl-tRNA(Glu). tRNA(Glu) + L-Glutamate + ATP <=> L-Glutamyl-tRNA(Glu) + Diphosphate + AMP (R05578, EC 6.1.1.17). Catalysed by glutamyl-tRNA synthetase: gltX (N7U68_04510), gltX (N7U68_15605).
2. L-Glutamyl-tRNA(Glu) <=> (S)-4-Amino-5-oxopentanoate. Reaction R04109. No gene is listed for this step.
3. (S)-4-Amino-5-oxopentanoate <=> 5-Aminolevulinate. 5-Aminolevulinate <=> (S)-4-Amino-5-oxopentanoate (R02272, EC 5.4.3.8). Catalysed by glutamate-1-semialdehyde 2,1-aminomutase: N7U68_02755, N7U68_15985, N7U68_18740.
4. 5-Aminolevulinate <=> Porphobilinogen. 2 5-Aminolevulinate <=> Porphobilinogen + 2 H2O (R00036, EC 4.2.1.24). Catalysed by porphobilinogen synthase: hemB (N7U68_04145).
5. Porphobilinogen <=> Hydroxymethylbilane. 4 Porphobilinogen + H2O <=> Hydroxymethylbilane + 4 Ammonia (R00084, EC 2.5.1.61). Catalysed by hydroxymethylbilane synthase: hemC (N7U68_16545).
6. Hydroxymethylbilane <=> Uroporphyrinogen III. Hydroxymethylbilane <=> Uroporphyrinogen III + H2O (R03165, EC 4.2.1.75). Catalysed by uroporphyrinogen-III synthase: N7U68_16610.
7. Uroporphyrinogen III <=> Coproporphyrinogen III. Uroporphyrinogen III <=> Coproporphyrinogen III + 4 CO2 (R03197, EC 4.1.1.37). Catalysed by uroporphyrinogen decarboxylase: hemE (N7U68_16540).
8. Coproporphyrinogen III <=> Protoporphyrinogen IX. Coproporphyrinogen III + Oxygen <=> Protoporphyrinogen IX + 2 CO2 + 2 H2O (R03220, EC 1.3.3.3). Catalysed by coproporphyrinogen III oxidase: hemF (N7U68_13585). Alternatively: Coproporphyrinogen III + 2 S-Adenosyl-L-methionine <=> Protoporphyrinogen IX + 2 CO2 + 2 L-Methionine + 2 5'-Deoxyadenosine (R06895, EC 1.3.98.3). Catalysed by oxygen-independent coproporphyrinogen III oxidase: hemN (N7U68_08110), hemN (N7U68_18800).
9. Protoporphyrinogen IX => Protoporphyrin. Protoporphyrinogen IX + 3 Acceptor <=> Protoporphyrin + 3 Reduced acceptor (R12605, EC 1.3.99.-). Catalysed by protoporphyrinogen IX oxidase: N7U68_09070, N7U68_12175.
10. Protoporphyrin <=> Heme. Protoporphyrin + Fe2+ <=> Heme + 2 H+ (R00310, EC 4.98.1.1). Catalysed by protoporphyrin/coproporphyrin ferrochelatase: hemH (N7U68_12340).

C5 isoprenoid biosynthesis, non-mevalonate pathway (module M00096, partly present)
1. D-Glyceraldehyde 3-phosphate + Pyruvate <=> 1-Deoxy-D-xylulose 5-phosphate. Pyruvate + D-Glyceraldehyde 3-phosphate <=> 1-Deoxy-D-xylulose 5-phosphate + CO2 (R05636, EC 2.2.1.7). Catalysed by 1-deoxy-D-xylulose-5-phosphate synthase: dxs (N7U68_02580).
2. 1-Deoxy-D-xylulose 5-phosphate <=> 2-C-Methyl-D-erythritol 4-phosphate. 2-C-Methyl-D-erythritol 4-phosphate + NADP+ <=> 1-Deoxy-D-xylulose 5-phosphate + NADPH + H+ (R05688, EC 1.1.1.267). Catalysed by 1-deoxy-D-xylulose-5-phosphate reductoisomerase: dxr (N7U68_03355).
3. 2-C-Methyl-D-erythritol 4-phosphate <=> 4-(Cytidine 5'-diphospho)-2-C-methyl-D-erythritol. 2-C-Methyl-D-erythritol 4-phosphate + CTP <=> 4-(Cytidine 5'-diphospho)-2-C-methyl-D-erythritol + Diphosphate (R05633, EC 2.7.7.60). Catalysed by 2-C-methyl-D-erythritol 4-phosphate cytidylyltransferase / 2-C-methyl-D-erythritol 2,4-cyclodiphosphate synthase: N7U68_03025.
4. 4-(Cytidine 5'-diphospho)-2-C-methyl-D-erythritol <=> 2-Phospho-4-(cytidine 5'-diphospho)-2-C-methyl-D-erythritol. 4-(Cytidine 5'-diphospho)-2-C-methyl-D-erythritol + ATP <=> 2-Phospho-4-(cytidine 5'-diphospho)-2-C-methyl-D-erythritol + ADP (R05634, EC 2.7.1.148). Catalysed by 4-diphosphocytidyl-2-C-methyl-D-erythritol kinase: N7U68_07990.
5. 2-Phospho-4-(cytidine 5'-diphospho)-2-C-methyl-D-erythritol <=> 2-C-Methyl-D-erythritol 2,4-cyclodiphosphate. 2-Phospho-4-(cytidine 5'-diphospho)-2-C-methyl-D-erythritol <=> 2-C-Methyl-D-erythritol 2,4-cyclodiphosphate + CMP (R05637, EC 4.6.1.12). Catalysed by 2-C-methyl-D-erythritol 4-phosphate cytidylyltransferase / 2-C-methyl-D-erythritol 2,4-cyclodiphosphate synthase: N7U68_03025.
6. 2-C-Methyl-D-erythritol 2,4-cyclodiphosphate <=> 1-Hydroxy-2-methyl-2-butenyl 4-diphosphate. 2-C-Methyl-D-erythritol 2,4-cyclodiphosphate + 2 Reduced ferredoxin <=> 1-Hydroxy-2-methyl-2-butenyl 4-diphosphate + H2O + 2 Oxidized ferredoxin (R08689, EC 1.17.7.1). Catalysed by (E)-4-hydroxy-3-methylbut-2-enyl-diphosphate synthase: ispG (N7U68_20015). Alternatively: 1-Hydroxy-2-methyl-2-butenyl 4-diphosphate + H2O + Oxidized flavodoxin <=> 2-C-Methyl-D-erythritol 2,4-cyclodiphosphate + Reduced flavodoxin (R10859, EC 1.17.7.3). Catalysed by (E)-4-hydroxy-3-methylbut-2-enyl-diphosphate synthase: ispG.
7. 1-Hydroxy-2-methyl-2-butenyl 4-diphosphate <=> Isopentenyl diphosphate. 1-Hydroxy-2-methyl-2-butenyl 4-diphosphate + 2 Reduced ferredoxin + 2 H+ <=> Isopentenyl diphosphate + 2 Oxidized ferredoxin + H2O (R05884, EC 1.17.7.4). Catalysed by 4-hydroxy-3-methylbut-2-en-1-yl diphosphate reductase: ispH (N7U68_07630).
8. Isopentenyl diphosphate <=> Dimethylallyl diphosphate. Reaction R01123. No gene is listed for this step.

Siroheme biosynthesis, glutamyl-tRNA => siroheme (module M00846, partly present)
1. L-Glutamyl-tRNA(Glu) <=> (S)-4-Amino-5-oxopentanoate. Reaction R04109. No gene is listed for this step.
2. (S)-4-Amino-5-oxopentanoate <=> 5-Aminolevulinate. Reaction R02272 (N7U68_02755, N7U68_15985, N7U68_18740), as in step 3 of module M00121.
3. 5-Aminolevulinate <=> Porphobilinogen. Reaction R00036 (hemB), as in step 4 of module M00121.
4. Porphobilinogen <=> Hydroxymethylbilane. Reaction R00084 (hemC), as in step 5 of module M00121.
5. Hydroxymethylbilane <=> Uroporphyrinogen III. Reaction R03165 (N7U68_16610), as in step 6 of module M00121.
6. Uroporphyrinogen III <=> Precorrin 2. 2 S-Adenosyl-L-methionine + Uroporphyrinogen III <=> 2 S-Adenosyl-L-homocysteine + Precorrin 2 (R03194, EC 2.1.1.107). Catalysed by uroporphyrin-III C-methyltransferase / precorrin-2 dehydrogenase / sirohydrochlorin ferrochelatase: N7U68_02495; uroporphyrin-III C-methyltransferase: cobA (N7U68_13395).
7. Precorrin 2 <=> Sirohydrochlorin. Precorrin 2 + NAD+ <=> Sirohydrochlorin + NADH + H+ (R03947, EC 1.3.1.76). Catalysed by uroporphyrin-III C-methyltransferase / precorrin-2 dehydrogenase / sirohydrochlorin ferrochelatase: N7U68_02495.
8. Sirohydrochlorin <=> Siroheme. Siroheme + 2 H+ <=> Fe2+ + Sirohydrochlorin (R02864, EC 4.99.1.4). Catalysed by uroporphyrin-III C-methyltransferase / precorrin-2 dehydrogenase / sirohydrochlorin ferrochelatase: N7U68_02495.

Riboflavin biosynthesis, plants and bacteria, GTP => riboflavin/FMN/FAD (module M00125, partly present)
1. GTP <=> 2,5-Diamino-6-(5-phospho-D-ribosylamino)pyrimidin-4(3H)-one. GTP + 4 H2O <=> Formate + 2,5-Diamino-6-(5-phospho-D-ribosylamino)pyrimidin-4(3H)-one + 2 Orthophosphate (R00425, EC 3.5.4.25). Catalysed by GTP cyclohydrolase II: ribA (N7U68_10945); 3,4-dihydroxy 2-butanone 4-phosphate synthase / GTP cyclohydrolase II: ribB (N7U68_05910).
2. 2,5-Diamino-6-(5-phospho-D-ribosylamino)pyrimidin-4(3H)-one <=> 5-Amino-6-(5'-phosphoribosylamino)uracil. Reaction R03459. No gene is listed for this step.
3. 5-Amino-6-(5'-phosphoribosylamino)uracil <=> 5-Amino-6-(5'-phospho-D-ribitylamino)uracil. Reaction R03458. No gene is listed for this step.
4. 5-Amino-6-(5'-phospho-D-ribitylamino)uracil <=> 5-Amino-6-(1-D-ribitylamino)uracil. Reaction R07280. No gene is listed for this step.
5. New starting compound: D-Ribulose 5-phosphate <=> L-3,4-Dihydroxybutan-2-one 4-phosphate. D-Ribulose 5-phosphate <=> L-3,4-Dihydroxybutan-2-one 4-phosphate + Formate (R07281, EC 4.1.99.12). Catalysed by 3,4-dihydroxy 2-butanone 4-phosphate synthase / GTP cyclohydrolase II: ribB.
6. 5-Amino-6-(1-D-ribitylamino)uracil + L-3,4-Dihydroxybutan-2-one 4-phosphate <=> 6,7-Dimethyl-8-(D-ribityl)lumazine. 5-Amino-6-(1-D-ribitylamino)uracil + L-3,4-Dihydroxybutan-2-one 4-phosphate <=> 6,7-Dimethyl-8-(D-ribityl)lumazine + 2 H2O + Orthophosphate (R04457, EC 2.5.1.78). Catalysed by 6,7-dimethyl-8-ribityllumazine synthase: N7U68_05905, N7U68_13880.
7. 6,7-Dimethyl-8-(D-ribityl)lumazine <=> Riboflavin. 2 6,7-Dimethyl-8-(D-ribityl)lumazine <=> Riboflavin + 5-Amino-6-(1-D-ribitylamino)uracil (R00066, EC 2.5.1.9). Catalysed by riboflavin synthase: N7U68_17720.
8. Riboflavin <=> FMN. ATP + Riboflavin <=> ADP + FMN (R00549, EC 2.7.1.26). Catalysed by riboflavin kinase / FMN adenylyltransferase: N7U68_16210.
9. FMN <=> FAD. ATP + FMN <=> Diphosphate + FAD (R00161, EC 2.7.7.2). Catalysed by riboflavin kinase / FMN adenylyltransferase: N7U68_16210.

Tryptophan biosynthesis, chorismate => tryptophan (module M00023, partly present)
1. Chorismate <=> Anthranilate. Chorismate + Ammonia <=> Anthranilate + Pyruvate + H2O (R00985, EC 4.1.3.27). Catalysed by anthranilate synthase component I: trpE (N7U68_04445); anthranilate synthase component II: N7U68_04460. Alternatively: Chorismate + L-Glutamine <=> Anthranilate + Pyruvate + L-Glutamate (R00986, EC 4.1.3.27). Catalysed by anthranilate synthase component I: trpE; anthranilate synthase component II: N7U68_04460.
2. Anthranilate <=> N-(5-Phospho-D-ribosyl)anthranilate. N-(5-Phospho-D-ribosyl)anthranilate + Diphosphate <=> Anthranilate + 5-Phospho-alpha-D-ribose 1-diphosphate (R01073, EC 2.4.2.18). Catalysed by anthranilate phosphoribosyltransferase: trpD (N7U68_04465).
3. N-(5-Phospho-D-ribosyl)anthranilate <=> 1-(2-Carboxyphenylamino)-1-deoxy-D-ribulose 5-phosphate (R03509, EC 5.3.1.24). Catalysed by phosphoribosylanthranilate isomerase: N7U68_07455.
4. 1-(2-Carboxyphenylamino)-1-deoxy-D-ribulose 5-phosphate <=> Indoleglycerol phosphate. Reaction R03508. No gene is listed for this step.
5. Indoleglycerol phosphate <=> L-Tryptophan. L-Serine + Indoleglycerol phosphate <=> L-Tryptophan + D-Glyceraldehyde 3-phosphate + H2O (R02722, EC 4.2.1.20). Catalysed by tryptophan synthase alpha chain: trpA (N7U68_08910); tryptophan synthase beta chain: trpB (N7U68_07440).

Ubiquinone biosynthesis, prokaryotes, chorismate (+ polyprenyl-PP) => ubiquinol (module M00117, partly present)
1. Chorismate <=> 4-Hydroxybenzoate. Reaction R01302. No gene is listed for this step.
2. 4-Hydroxybenzoate + all-trans-Polyprenyl diphosphate <=> 4-Hydroxy-3-polyprenylbenzoate. all-trans-Polyprenyl diphosphate + 4-Hydroxybenzoate <=> 4-Hydroxy-3-polyprenylbenzoate + Diphosphate (R05000, EC 2.5.1.39). Catalysed by 4-hydroxybenzoate polyprenyltransferase: ubiA (N7U68_14205).
3. 4-Hydroxy-3-polyprenylbenzoate <=> 2-Polyprenylphenol. Reaction R04985. No gene is listed for this step.
4. 2-Polyprenylphenol <=> 2-Polyprenyl-6-hydroxyphenol. Reaction R08768. No gene is listed for this step.
5. 2-Polyprenyl-6-hydroxyphenol <=> 2-Polyprenyl-6-methoxyphenol. 2-Polyprenyl-6-hydroxyphenol + S-Adenosyl-L-methionine <=> 2-Polyprenyl-6-methoxyphenol + S-Adenosyl-L-homocysteine (R08769, EC 2.1.1.222). Catalysed by 2-polyprenyl-6-hydroxyphenyl methylase / 3-demethylubiquinone-9 3-methyltransferase: ubiG (N7U68_12375).
6. 2-Polyprenyl-6-methoxyphenol <=> 2-Methoxy-6-all-trans-polyprenyl-1,4-benzoquinol. 2-Polyprenyl-6-methoxyphenol + Oxygen <=> 2-Methoxy-6-all-trans-polyprenyl-1,4-benzoquinol + H2O (R12658, EC 1.14.13.-). Catalysed by 2-octaprenyl-6-methoxyphenol hydroxylase: N7U68_14605, N7U68_15270.
7. 2-Methoxy-6-all-trans-polyprenyl-1,4-benzoquinol <=> 5-Methoxy-2-methyl-3-(all-trans-polyprenyl)benzene-1,4-diol. S-Adenosyl-L-methionine + 2-Methoxy-6-all-trans-polyprenyl-1,4-benzoquinol <=> S-Adenosyl-L-homocysteine + 5-Methoxy-2-methyl-3-(all-trans-polyprenyl)benzene-1,4-diol (R09737, EC 2.1.1.201). Catalysed by demethylmenaquinone methyltransferase / 2-methoxy-6-polyprenyl-1,4-benzoquinol methylase: ubiE (N7U68_14500).
8. 5-Methoxy-2-methyl-3-(all-trans-polyprenyl)benzene-1,4-diol <=> 3-Demethylubiquinol. Reaction R12067. No gene is listed for this step.
9. 3-Demethylubiquinol <=> Ubiquinol. S-Adenosyl-L-methionine + 3-Demethylubiquinol <=> S-Adenosyl-L-homocysteine + Ubiquinol (R12657, EC 2.1.1.64). Catalysed by 2-polyprenyl-6-hydroxyphenyl methylase / 3-demethylubiquinone-9 3-methyltransferase: ubiG.

Threonine biosynthesis, aspartate => homoserine => threonine (module M00018, partly present)
1. L-Aspartate <=> 4-Phospho-L-aspartate. ATP + L-Aspartate <=> ADP + 4-Phospho-L-aspartate (R00480, EC 2.7.2.4). Catalysed by aspartate kinase: N7U68_18065.
2. 4-Phospho-L-aspartate <=> L-Aspartate 4-semialdehyde. L-Aspartate 4-semialdehyde + Orthophosphate + NADP+ <=> 4-Phospho-L-aspartate + NADPH + H+ (R02291, EC 1.2.1.11). Catalysed by aspartate-semialdehyde dehydrogenase: N7U68_16365.
3. L-Aspartate 4-semialdehyde <=> L-Homoserine. L-Homoserine + NAD+ <=> L-Aspartate 4-semialdehyde + NADH + H+ (R01773, EC 1.1.1.3). Catalysed by homoserine dehydrogenase: N7U68_17595. Alternatively: L-Homoserine + NADP+ <=> L-Aspartate 4-semialdehyde + NADPH + H+ (R01775, EC 1.1.1.3). Catalysed by homoserine dehydrogenase: N7U68_17595.
4. L-Homoserine <=> O-Phospho-L-homoserine. Reaction R01771. No gene is listed for this step.
5. O-Phospho-L-homoserine <=> L-Threonine. O-Phospho-L-homoserine + H2O <=> L-Threonine + Orthophosphate (R01466, EC 4.2.3.1). Catalysed by threonine synthase: thrC (N7U68_15530).

Ornithine-ammonia cycle (module M00978, partly present)
1. Ammonia <=> L-Glutamine. ATP + L-Glutamate + Ammonia <=> ADP + Orthophosphate + L-Glutamine (R00253, EC 6.3.1.2). Catalysed by glutamine synthetase: N7U68_05200, N7U68_05210, N7U68_10135, N7U68_11715, glnT (N7U68_14565), glnA (N7U68_16995), N7U68_17460.
2. L-Glutamine <=> Carbamoyl phosphate. 2 ATP + L-Glutamine + HCO3- + H2O <=> 2 ADP + Orthophosphate + L-Glutamate + Carbamoyl phosphate (R00575, EC 6.3.5.5). Catalysed by carbamoyl-phosphate synthase large subunit: carB (N7U68_07030); carbamoyl-phosphate synthase small subunit: carA (N7U68_09765).
3. Carbamoyl phosphate <=> L-Citrulline. Carbamoyl phosphate + L-Ornithine <=> Orthophosphate + L-Citrulline (R01398, EC 2.1.3.3). Catalysed by ornithine carbamoyltransferase: argF (N7U68_06895), argF (N7U68_20605).
4. L-Citrulline <=> N-(L-Arginino)succinate. ATP + L-Citrulline + L-Aspartate <=> AMP + Diphosphate + N-(L-Arginino)succinate (R01954, EC 6.3.4.5). Catalysed by argininosuccinate synthase: N7U68_12270.
5. N-(L-Arginino)succinate <=> L-Arginine. N-(L-Arginino)succinate <=> Fumarate + L-Arginine (R01086, EC 4.3.2.1). Catalysed by argininosuccinate lyase: argH (N7U68_10430).
6. L-Arginine <=> CO2 + Ammonia. Reaction R13308. No gene is listed for this step.

Lysine biosynthesis, DAP aminotransferase pathway, aspartate => lysine (module M00527, partly present)
1. L-Aspartate <=> 4-Phospho-L-aspartate. Reaction R00480 (N7U68_18065), as in step 1 of module M00018.
2. 4-Phospho-L-aspartate <=> L-Aspartate 4-semialdehyde. Reaction R02291 (N7U68_16365), as in step 2 of module M00018.
3. L-Aspartate 4-semialdehyde <=> (2S,4S)-4-Hydroxy-2,3,4,5-tetrahydrodipicolinate. L-Aspartate 4-semialdehyde + Pyruvate <=> (2S,4S)-4-Hydroxy-2,3,4,5-tetrahydrodipicolinate + H2O (R10147, EC 4.3.3.7). Catalysed by 4-hydroxy-tetrahydrodipicolinate synthase: N7U68_12005, N7U68_12625, dapA (N7U68_16445), N7U68_17055.
4. (2S,4S)-4-Hydroxy-2,3,4,5-tetrahydrodipicolinate <=> 2,3,4,5-Tetrahydrodipicolinate. Reaction R04198 or R04199. No gene is listed for this step.
5. 2,3,4,5-Tetrahydrodipicolinate <=> LL-2,6-Diaminoheptanedioate. Reaction R07613. No gene is listed for this step.
6. LL-2,6-Diaminoheptanedioate <=> meso-2,6-Diaminoheptanedioate. Reaction R02735. No gene is listed for this step.
7. meso-2,6-Diaminoheptanedioate <=> L-Lysine. meso-2,6-Diaminoheptanedioate <=> L-Lysine + CO2 (R00451, EC 4.1.1.20). Catalysed by diaminopimelate decarboxylase: lysA (N7U68_10650).

Pantothenate biosynthesis, valine/L-aspartate => pantothenate (module M00119, partly present)
1. L-Valine <=> 3-Methyl-2-oxobutanoic acid. Reaction R01214 (N7U68_06725, N7U68_09885, N7U68_11035), as in step 5 of module M00019.
2. 3-Methyl-2-oxobutanoic acid <=> 2-Dehydropantoate. 5,10-Methylenetetrahydrofolate + 3-Methyl-2-oxobutanoic acid + H2O <=> Tetrahydrofolate + 2-Dehydropantoate (R01226, EC 2.1.2.11). Catalysed by 3-methyl-2-oxobutanoate hydroxymethyltransferase: panB (N7U68_13845).
3. 2-Dehydropantoate <=> (R)-Pantoate. (R)-Pantoate + NADP+ <=> 2-Dehydropantoate + NADPH + H+ (R02472, EC 1.1.1.169). Catalysed by 2-dehydropantoate 2-reductase: N7U68_19150.
4. New starting compound: L-Aspartate <=> beta-Alanine. Reaction R00489. No gene is listed for this step.
5. (R)-Pantoate + beta-Alanine <=> Pantothenate. ATP + (R)-Pantoate + beta-Alanine <=> AMP + Diphosphate + Pantothenate (R02473, EC 6.3.2.1). Catalysed by pantoate--beta-alanine ligase: panC (N7U68_13850).

Phenylalanine biosynthesis, chorismate => phenylpyruvate => phenylalanine (module M00024, partly present)
1. Chorismate <=> Prephenate (R01715, EC 5.4.99.5). Catalysed by chorismate mutase: N7U68_09545.
2. Prephenate <=> Phenylpyruvate. Prephenate <=> Phenylpyruvate + H2O + CO2 (R01373, EC 4.2.1.51, 4.2.1.91). Catalysed by cyclohexadienyl dehydratase: N7U68_03905; prephenate dehydratase: N7U68_08145.
3. Phenylpyruvate <=> L-Phenylalanine. L-Phenylalanine + 2-Oxoglutarate <=> Phenylpyruvate + L-Glutamate (R00694, EC 2.6.1.1, 2.6.1.9). Catalysed by aspartate aminotransferase: N7U68_08225, N7U68_17030, N7U68_17770; aspartate aminotransferase: N7U68_09610; histidinol-phosphate aminotransferase: N7U68_08645, hisC, N7U68_16770.

C10-C20 isoprenoid biosynthesis, bacteria (module M00364, partly present)
1. Dimethylallyl diphosphate + Isopentenyl diphosphate <=> Geranyl diphosphate. Dimethylallyl diphosphate + Isopentenyl diphosphate <=> Diphosphate + Geranyl diphosphate (R01658, EC 2.5.1.1). Catalysed by farnesyl diphosphate synthase: N7U68_02575.
2. Geranyl diphosphate + Isopentenyl diphosphate <=> trans,trans-Farnesyl diphosphate. Geranyl diphosphate + Isopentenyl diphosphate <=> Diphosphate + trans,trans-Farnesyl diphosphate (R02003, EC 2.5.1.10). Catalysed by farnesyl diphosphate synthase: N7U68_02575.
3. trans,trans-Farnesyl diphosphate + Isopentenyl diphosphate <=> Geranylgeranyl diphosphate. Reaction R02061. No gene is listed for this step.

Further reactions
- Geranylgeranyl diphosphate <=> Prephytoene diphosphate. 2 Geranylgeranyl diphosphate <=> Diphosphate + Prephytoene diphosphate (R02065, EC 2.5.1.32). Catalysed by 15-cis-phytoene synthase: N7U68_13400.
- Prephytoene diphosphate <=> 15-cis-Phytoene. Prephytoene diphosphate <=> Diphosphate + 15-cis-Phytoene (R04218, EC 2.5.1.32). Catalysed by 15-cis-phytoene synthase: N7U68_13400.
- Acetyl-CoA <=> Acetoacetyl-CoA. 2 Acetyl-CoA <=> CoA + Acetoacetyl-CoA (R00238, EC 2.3.1.9). Catalysed by acetyl-CoA C-acetyltransferase: N7U68_00035, N7U68_08025, N7U68_09030, N7U68_12690, N7U68_13825, N7U68_15330, N7U68_17925.
- 2-Phosphoglycolate <=> Glycolate. 2-Phosphoglycolate + H2O <=> Glycolate + Orthophosphate (R01334, EC 3.1.3.18). Catalysed by phosphoglycolate phosphatase: N7U68_04895, N7U68_09285, N7U68_17265.
- Glycolate + Oxygen <=> Glyoxylate + Hydrogen peroxide (R00475, EC 1.1.3.15). Catalysed by glycolate dehydrogenase FAD-linked subunit: N7U68_09995; glycolate dehydrogenase FAD-binding subunit: glcE (N7U68_09990); glycolate dehydrogenase iron-sulfur subunit: glcF (N7U68_09985).
- Glyoxylate + L-Glutamate <=> 2-Oxoglutarate + Glycine. Glycine + 2-Oxoglutarate <=> Glyoxylate + L-Glutamate (R00372, EC 2.6.1.44). Catalysed by alanine-glyoxylate transaminase / (R)-3-amino-2-methylpropionate-pyruvate transaminase: N7U68_15825; alanine-glyoxylate transaminase / serine-glyoxylate transaminase / serine-pyruvate transaminase: N7U68_16760, N7U68_18535.
- Glycine <=> L-Serine. 5,10-Methylenetetrahydrofolate + Glycine + H2O <=> Tetrahydrofolate + L-Serine (R00945, EC 2.1.2.1). Catalysed by glycine hydroxymethyltransferase: N7U68_01245, N7U68_17835.
- L-Serine + Glyoxylate <=> Hydroxypyruvate + Glycine (R00588, EC 2.6.1.45). Catalysed by alanine-glyoxylate transaminase / serine-glyoxylate transaminase / serine-pyruvate transaminase: N7U68_16760, N7U68_18535.
- Hydroxypyruvate <=> D-Glycerate. D-Glycerate + NAD+ <=> Hydroxypyruvate + NADH + H+ (R01388, EC 1.1.1.26, 1.1.1.81). Catalysed by glyoxylate reductase: N7U68_03755; glyoxylate/hydroxypyruvate reductase: N7U68_10315, N7U68_17040.
- Hydroxypyruvate <=> D-Glycerate. D-Glycerate + NADP+ <=> Hydroxypyruvate + NADPH + H+ (R01392, EC 1.1.1.79, 1.1.1.81). Catalysed by glyoxylate/hydroxypyruvate reductase: N7U68_10315, N7U68_17040.
- Glycine <=> Ammonia. Glycine + Tetrahydrofolate + NAD+ <=> 5,10-Methylenetetrahydrofolate + Ammonia + CO2 + NADH + H+ (R01221, EC 1.4.1.27). Catalysed by glycine cleavage system P protein (glycine dehydrogenase): gcvP (N7U68_15635); dihydrolipoyl dehydrogenase: lpdA (N7U68_02015), lpdA (N7U68_08525), N7U68_09045, lpdA (N7U68_16020); glycine cleavage system T protein (aminomethyltransferase): N7U68_06530, gcvT (N7U68_15625); glycine cleavage system H protein: gcvH (N7U68_15630).
- L-Proline <=> L-Prolyl-[pcp]. L-Proline + Peptidyl-carrier protein + ATP <=> L-Prolyl-[pcp] + AMP + Diphosphate (R06746, EC 6.2.1.53). Catalysed by L-proline---[L-prolyl-carrier protein] ligase: N7U68_00730.
- L-Prolyl-[pcp] <=> Pyrrole-2-carbonyl-[pcp]. L-Prolyl-[pcp] + 2 Electron-transferring flavoprotein <=> Pyrrole-2-carbonyl-[pcp] + 2 Reduced electron-transferring flavoprotein (R06747, EC 1.3.8.14). Catalysed by L-prolyl-PCP dehydrogenase: N7U68_00740.
- Demethylmenaquinol <=> Menaquinol. Demethylmenaquinol + S-Adenosyl-L-methionine <=> Menaquinol + S-Adenosyl-L-homocysteine (R09736, EC 2.1.1.163). Catalysed by demethylmenaquinone methyltransferase / 2-methoxy-6-polyprenyl-1,4-benzoquinol methylase: ubiE.
- D-Fructose 6-phosphate <=> D-Mannose 6-phosphate. D-Mannose 6-phosphate <=> D-Fructose 6-phosphate (R00772, EC 5.3.1.8). Catalysed by mannose-1-phosphate guanylyltransferase / mannose-6-phosphate isomerase: N7U68_06370.
- D-Mannose 6-phosphate <=> D-Mannose 1-phosphate (R01818, EC 5.4.2.8). Catalysed by phosphomannomutase / phosphoglucomutase: N7U68_10355.
- D-Mannose 1-phosphate <=> GDP-mannose. GTP + D-Mannose 1-phosphate <=> Diphosphate + GDP-mannose (R00885, EC 2.7.7.13). Catalysed by mannose-1-phosphate guanylyltransferase / mannose-6-phosphate isomerase: N7U68_06370.
- Glycine <=> 5-Aminolevulinate. Succinyl-CoA + Glycine <=> 5-Aminolevulinate + CoA + CO2 (R00830, EC 2.3.1.37). Catalysed by 5-aminolevulinate synthase: hemA (N7U68_20005).
- Anthraniloyl-CoA <=> 2-Methylquinolin-4-ol. Anthraniloyl-CoA + 2 Malonyl-CoA <=> 2-Methylquinolin-4-ol + 3 CO2 + 3 CoA (R12049, EC 2.3.1.-). Catalysed by acyl carrier protein: N7U68_03110, N7U68_18335.
- Indoleglycerol phosphate <=> Indole. Indoleglycerol phosphate <=> Indole + D-Glyceraldehyde 3-phosphate (R02340, EC 4.2.1.20). Catalysed by tryptophan synthase alpha chain: trpA; tryptophan synthase beta chain: trpB.
- L-Methionine <=> S-Adenosyl-L-methionine. Orthophosphate + Diphosphate + S-Adenosyl-L-methionine <=> ATP + L-Methionine + H2O (R00177, EC 2.5.1.6). Catalysed by S-adenosylmethionine synthetase: metK (N7U68_19700).
- Acetyl-CoA + Oxaloacetate <=> Citrate. Citrate + CoA <=> Acetyl-CoA + H2O + Oxaloacetate (R00351, EC 2.3.3.1). Catalysed by citrate synthase: gltA (N7U68_04515).
- Citrate <=> cis-Aconitate. Citrate <=> cis-Aconitate + H2O (R01325, EC 4.2.1.3). Catalysed by aconitate hydratase: acnA (N7U68_16925), acnA (N7U68_18680).
- cis-Aconitate <=> Isocitrate. Isocitrate <=> cis-Aconitate + H2O (R01900, EC 4.2.1.3). Catalysed by aconitate hydratase: acnA.
- L-Arogenate <=> L-Tyrosine. L-Arogenate + NAD+ <=> L-Tyrosine + CO2 + NADH + H+ (R00732, EC 1.3.1.43). Catalysed by cyclohexadieny/prephenate dehydrogenase: N7U68_16100.
- L-Ornithine <=> D-Ornithine (R00672, EC 5.1.1.12). Catalysed by ornithine racemase: N7U68_14105.
- L-Arogenate <=> L-Phenylalanine. L-Arogenate <=> L-Phenylalanine + H2O + CO2 (R00691, EC 4.2.1.51, 4.2.1.91). Catalysed by cyclohexadienyl dehydratase: N7U68_03905; prephenate dehydratase: N7U68_08145.
- L-Glutamate + L-Cysteine => gamma-L-Glutamyl-L-cysteine. ATP + L-Glutamate + L-Cysteine <=> ADP + Orthophosphate + gamma-L-Glutamyl-L-cysteine (R00894, EC 6.3.2.2). Catalysed by glutamate---cysteine ligase: N7U68_14190.
- trans,trans-Farnesyl diphosphate <=> di-trans,poly-cis-Undecaprenyl diphosphate. trans,trans-Farnesyl diphosphate + 8 Isopentenyl diphosphate <=> di-trans,poly-cis-Undecaprenyl diphosphate + 8 Diphosphate (R06447, EC 2.5.1.31). Catalysed by undecaprenyl diphosphate synthase: N7U68_03365.
- trans,trans-Farnesyl diphosphate <=> all-trans-Octaprenyl diphosphate. trans,trans-Farnesyl diphosphate + 5 Isopentenyl diphosphate <=> all-trans-Octaprenyl diphosphate + 5 Diphosphate (R09248, EC 2.5.1.90). Catalysed by octaprenyl-diphosphate synthase: N7U68_07995.
- Acyl-carrier protein + Malonyl-CoA <=> Malonyl-[acyl-carrier protein]. Malonyl-CoA + Acyl-carrier protein <=> CoA + Malonyl-[acyl-carrier protein] (R01626, EC 2.3.1.39). Catalysed by [acyl-carrier-protein] S-malonyltransferase: fabD (N7U68_18325).
- Acetyl-CoA <=> Malonyl-CoA. ATP + Acetyl-CoA + HCO3- <=> ADP + Orthophosphate + Malonyl-CoA (R00742, EC 6.4.1.2). Catalysed by acetyl-CoA carboxylase, biotin carboxylase subunit: accC (N7U68_18175); acetyl-CoA carboxylase carboxyl transferase subunit alpha: N7U68_13540; acetyl-CoA carboxylase carboxyl transferase subunit beta: accD (N7U68_09435); acetyl-CoA carboxylase biotin carboxyl carrier protein: accB (N7U68_18180).
- Acetaldehyde <=> Acetate. Acetaldehyde + NAD+ + H2O <=> Acetate + NADH + H+ (R00710, EC 1.2.1.3). Catalysed by aldehyde dehydrogenase (NAD+): N7U68_00010, N7U68_00275, N7U68_06410, N7U68_12460, N7U68_16570.
- Acetate <=> Acetyl-CoA. ATP + Acetate + CoA <=> AMP + Diphosphate + Acetyl-CoA (R00235, EC 6.2.1.1). Catalysed by acetyl-CoA synthetase: N7U68_04860, acs (N7U68_18210).
